Pelethosoma_sp944332155_corn_gapFilled_adapted (ParkinsonLab/Chicken_microbiome): 3-chlorocatechol degradation I (ortho)
Organism: an organism or community that the file does not name
3 reactions and 1 gene.

- H+ + NADH + Maleylacetate → NAD + 3-Oxoadipate in the cytosol. 3-oxoadipate:NAD+ oxidoreductase (EC 1.3.1.32), encoded by k141_42_3164_1737.
- H+ + NADPH + Maleylacetate → NADP + 3-Oxoadipate in the cytosol. 3-oxoadipate:NADP+ oxidoreductase (EC 1.3.1.32), encoded by k141_42_3164_1737.
- H+ + NADH + 5-Methylmaleylacetate → NAD + 2-Methyl-3-oxoadipate in the cytosol. maleylacetate reductase (EC 1.3.1.32), encoded by k141_42_3164_1737.